Lipopolysaccharide biosynthesis - Methylorubrum extorquens PA1
KEGG pathway mex00540
Organism: Methylorubrum extorquens PA1 (Prokaryotes > Bacteria > Alphaproteobacteria > Methylorubrum)
Genes are placed on KEGG's reference pathway by orthology. The organism may not use every step.
Class: Metabolism > Glycan biosynthesis and metabolism

## KDO2-lipid A biosynthesis, Raetz pathway, LpxL-LpxM type (module M00060, partly present)
(1) UDP-N-acetyl-alpha-D-glucosamine => UDP-3-O-(3-hydroxytetradecanoyl)-N-acetylglucosamine. (3R)-3-Hydroxytetradecanoyl-[acyl-carrier protein] + UDP-N-acetyl-alpha-D-glucosamine <=> Acyl-carrier protein + UDP-3-O-(3-hydroxytetradecanoyl)-N-acetylglucosamine (R04567, EC 2.3.1.129). Catalysed by UDP-N-acetylglucosamine acyltransferase: Mext_4676.
(2) UDP-3-O-(3-hydroxytetradecanoyl)-N-acetylglucosamine => UDP-3-O-(3-hydroxytetradecanoyl)-D-glucosamine. UDP-3-O-(3-hydroxytetradecanoyl)-N-acetylglucosamine + H2O <=> UDP-3-O-(3-hydroxytetradecanoyl)-D-glucosamine + Acetate (R04587, EC 3.5.1.108). Catalysed by UDP-3-O-[3-hydroxymyristoyl] N-acetylglucosamine deacetylase: Mext_2950.
(3) UDP-3-O-(3-hydroxytetradecanoyl)-D-glucosamine => UDP-2,3-bis(3-hydroxytetradecanoyl)glucosamine. UDP-3-O-(3-hydroxytetradecanoyl)-D-glucosamine + (3R)-3-Hydroxytetradecanoyl-[acyl-carrier protein] <=> UDP-2,3-bis(3-hydroxytetradecanoyl)glucosamine + Acyl-carrier protein (R04550, EC 2.3.1.191). Catalysed by UDP-3-O-[3-hydroxymyristoyl] glucosamine N-acyltransferase: Mext_2080.
(4) UDP-2,3-bis(3-hydroxytetradecanoyl)glucosamine => Lipid X. UDP-2,3-bis(3-hydroxytetradecanoyl)glucosamine + H2O <=> UMP + Lipid X (R04549, EC 3.6.1.54). Catalysed by UDP-2,3-diacylglucosamine hydrolase: Mext_4677.
(5) UDP-2,3-bis(3-hydroxytetradecanoyl)glucosamine + Lipid X => Lipid A disaccharide. UDP-2,3-bis(3-hydroxytetradecanoyl)glucosamine + Lipid X <=> UDP + Lipid A disaccharide (R04606, EC 2.4.1.182). Catalysed by lipid-A-disaccharide synthase: Mext_4678.
(6) Lipid A disaccharide => 2,3,2'3'-Tetrakis(3-hydroxytetradecanoyl)-D-glucosaminyl-1,6-beta-D-glucosamine 1,4'-bisphosphate. ATP + Lipid A disaccharide <=> ADP + 2,3,2'3'-Tetrakis(3-hydroxytetradecanoyl)-D-glucosaminyl-1,6-beta-D-glucosamine 1,4'-bisphosphate (R04657, EC 2.7.1.130). Catalysed by tetraacyldisaccharide 4'-kinase: Mext_2969.
(7) 2,3,2'3'-Tetrakis(3-hydroxytetradecanoyl)-D-glucosaminyl-1,6-beta-D-glucosamine 1,4'-bisphosphate => 3-Deoxy-D-manno-octulosonyl-lipid IV(A). 2,3,2'3'-Tetrakis(3-hydroxytetradecanoyl)-D-glucosaminyl-1,6-beta-D-glucosamine 1,4'-bisphosphate + CMP-3-deoxy-D-manno-octulosonate <=> 3-Deoxy-D-manno-octulosonyl-lipid IV(A) + CMP (R04658, EC 2.4.99.12). Catalysed by 3-deoxy-D-manno-octulosonic-acid transferase: Mext_2970.
(8) 3-Deoxy-D-manno-octulosonyl-lipid IV(A) => KDO2-lipid IVA. 3-Deoxy-D-manno-octulosonyl-lipid IV(A) + CMP-3-deoxy-D-manno-octulosonate <=> KDO2-lipid IVA + CMP (R05074, EC 2.4.99.13). Catalysed by 3-deoxy-D-manno-octulosonic-acid transferase: Mext_2970.
(9) KDO2-lipid IVA => Lauroyl-KDO2-lipid IV(A). Dodecanoyl-[acyl-carrier protein] + KDO2-lipid IVA <=> Lauroyl-KDO2-lipid IV(A) + Acyl-carrier protein (R05146, EC 2.3.1.241). Catalysed by Kdo2-lipid IVA lauroyltransferase/acyltransferase: Mext_3471.
(10) Lauroyl-KDO2-lipid IV(A) => KDO2-lipid A. Reaction R05075. No gene is listed for this step.

## Further reactions
Lipid IVB => Deacyl-lipid IVB. Lipid IVB + H2O <=> Deacyl-lipid IVB + (R)-3-Hydroxymyristic acid (R12198, EC 3.1.1.-). Catalysed by lipid A 3-O-deacylase: Mext_1540.
2,3,2'3'-Tetrakis(3-hydroxytetradecanoyl)-D-glucosaminyl-1,6-beta-D-glucosamine 1,4'-bisphosphate => Deacyl-lipid IVA. 2,3,2'3'-Tetrakis(3-hydroxytetradecanoyl)-D-glucosaminyl-1,6-beta-D-glucosamine 1,4'-bisphosphate + H2O <=> Deacyl-lipid IVA + (R)-3-Hydroxymyristic acid (R12199, EC 3.1.1.-). Catalysed by lipid A 3-O-deacylase: Mext_1540.
D-Arabinose 5-phosphate => 3-Deoxy-D-manno-octulosonate 8-phosphate. 3-Deoxy-D-manno-octulosonate 8-phosphate + Orthophosphate <=> Phosphoenolpyruvate + D-Arabinose 5-phosphate + H2O (R03254, EC 2.5.1.55). Catalysed by 2-dehydro-3-deoxyphosphooctonate aldolase (KDO 8-P synthase): Mext_2781.
3-Deoxy-D-manno-octulosonate => CMP-3-deoxy-D-manno-octulosonate. CTP + 3-Deoxy-D-manno-octulosonate <=> Diphosphate + CMP-3-deoxy-D-manno-octulosonate (R03351, EC 2.7.7.38). Catalysed by 3-deoxy-manno-octulosonate cytidylyltransferase (CMP-KDO synthetase): Mext_0340.
Octadecanoyl-[acyl-carrier protein] + H. pylori KDO2-lipid IVA <=> Stearoyl-KDO2-lipid IVA + Acyl-carrier protein (R12193, EC 2.3.1.-). Catalysed by Kdo2-lipid IVA lauroyltransferase/acyltransferase: Mext_3471.
D-Arabinose 5-phosphate <=> D-Ribulose 5-phosphate (R01530, EC 5.3.1.13). Catalysed by arabinose-5-phosphate isomerase: Mext_3607.
3-Deoxy-D-manno-octulosonyl-lipid IV(A) + CMP-3-deoxy-D-manno-octulosonate <=> Di[3-deoxy-D-manno-octulosonyl]-lipid IV(A) + CMP (R06285, EC 2.4.99.13). Catalysed by 3-deoxy-D-manno-octulosonic-acid transferase: Mext_2970.

## Compounds on the reference map, across all species
UDP-N-acetyl-alpha-D-glucosamine; D-Ribulose 5-phosphate; Acyl-carrier protein; D-Arabinose 5-phosphate; 3-Deoxy-D-manno-octulosonate; CMP-3-deoxy-D-manno-octulosonate; 3-Deoxy-D-manno-octulosonate 8-phosphate; UDP-2,3-bis(3-hydroxytetradecanoyl)glucosamine; UDP-3-O-(3-hydroxytetradecanoyl)-N-acetylglucosamine; Lipid X; 2,3,2'3'-Tetrakis(3-hydroxytetradecanoyl)-D-glucosaminyl-1,6-beta-D-glucosamine 1,4'-bisphosphate; Lipid A disaccharide; Dodecanoyl-[acyl-carrier protein]; Sedoheptulose 7-phosphate; Tetradecanoyl-[acp]; UDP-3-O-(3-hydroxytetradecanoyl)-D-glucosamine; 3-Deoxy-D-manno-octulosonyl-lipid IV(A); KDO2-lipid IVA; KDO2-lipid A; Lauroyl-KDO2-lipid IV(A); ADP-D-glycero-beta-D-manno-heptose; ADP-L-glycero-beta-D-manno-heptose; D-glycero-beta-D-manno-Heptose 7-phosphate; D-glycero-beta-D-manno-Heptose 1-phosphate; D-glycero-beta-D-manno-Heptose 1,7-bisphosphate; 4-O-Phospho-alpha-Kdo-(2->6)-lipid IVA; D-glycero-alpha-D-manno-Heptose 7-phosphate; D-glycero-alpha-D-manno-Heptose 1,7-bisphosphate; D-glycero-alpha-D-manno-Heptose 1-phosphate; GDP-D-glycero-alpha-D-manno-heptose
